SRR9222236.asm1 (Gibbons-Lab/2021_microbiome_course_data): Other Amino Acid Metabolism
Organism: an organism or community that the file does not name
4 reactions and 3 genes.
The model file names no subsystems; reactions are grouped by the subsystem or pathway that their identifiers have in BiGG, VMH, KEGG or MetaCyc, so a group may be only a fragment of its pathway.

1. 4 acetamidobutyrate deacetylase (AABTN), EC 3.5.1.63
   4 Acetamidobutanoate + H2O → 4-Aminobutanoate + Acetate  (cytosol)
   Rhea 15897, 15898; KEGG R01987; MetaNetX MNXR95134

2. Choline dehydrogenase (CHOLD), EC 1.1.1.1
   Choline + NAD+ → Betaine aldehyde + H+ + NADH  (cytosol)
   Genes: k79_23_55 or k79_61_92
   Rhea 33051, 33052; KEGG R08557; MetaNetX MNXR96697

3. D amino acid oxidase (DALAOX), EC 1.4.3.19, 1.4.3.3
   D-Alanine + H2O + O2 → Hydrogen peroxide + Ammonium + Pyruvate  (cytosol)
   Genes: k79_64_15
   Rhea 22688, 22689; KEGG R05861; MetaNetX MNXR97134

4. NH4OH dissociation (NH4OHDs)
   H+ + Ammonium hydroxide ⇌ H2O + Ammonium  (cytosol)
   MetaNetX MNXR101949